813.94 (emmamglass/PATHGENN): Terpenoid backbone biosynthesis
Organism: Chlamydia trachomatis
10 reactions and 8 genes.
The model file names no subsystems; reactions are grouped by the subsystem or pathway that their identifiers have in BiGG, VMH, KEGG or MetaCyc, so a group may be only a fragment of its pathway.
Gene identifiers with a prefix, such as ctg:E11023_00300, appear to be sequence matches in KEGG and can belong to other species.

1. (E)-4-hydroxy-3-methylbut-2-en-1-yl-diphosphate:oxidized ferredoxin, EC 1.17.7.1
   2-C-methyl-D-erythritol2-4-cyclodiphosphate + 2 Reducedferredoxin + 2 H+ <-> 1-Hydroxy-2-methyl-2-butenyl 4-diphosphate + 2 Oxidizedferredoxin + H2O  (cytosol)
   Genes: ctg:E11023_00300

2. (E)-4-hydroxy-3-methylbut-2-en-1-yl diphosphate reductase, EC 1.17.1.2
   NADH + H+ + 1-Hydroxy-2-methyl-2-butenyl 4-diphosphate -> DMAPP + H2O + NAD  (cytosol)
   Genes: ctrd:SOTOND1_00920 or sth:STH1670

3. (2E,6E)-farnesyl diphosphate synthetase, EC 2.5.1.1
   Isopentenyldiphosphate + DMAPP -> PPi + H+ + Geranyldiphosphate  (cytosol)
   Genes: ctr:CT_628

4. (2E,6E)-farnesyl diphosphate synthase, EC 2.5.1.10
   Geranyldiphosphate + Isopentenyldiphosphate -> Farnesyldiphosphate + PPi + H+  (cytosol)
   Genes: ctr:CT_628

5. Trans,Trans-Farnesyl-Diphosphate:Isopentenyl-Diphosphate Farnesyltranstransferase, EC 2.5.1.29
   Isopentenyldiphosphate + Farnesyldiphosphate -> Geranylgeranyl diphosphate + PPi + H+  (cytosol)
   Genes: ctr:CT_628

6. (E)-4-hydroxy-3-methylbut-2-en-1-yl diphosphate reductase, EC 1.17.1.2
   NADPH + H+ + 1-Hydroxy-2-methyl-2-butenyl 4-diphosphate -> NADP + Isopentenyldiphosphate + H2O  (cytosol)
   Genes: ctrd:SOTOND1_00920 or sth:STH1670

7. Di-Trans,Poly-Cis-Decaprenyl-Diphosphate:Isopentenyl-Diphosphate, EC 2.5.1.31
   trans,trans,cis-Geranylgeranyl diphosphate + 7 Isopentenyldiphosphate -> Bactoprenyl diphosphate + 7 PPi + 7 H+  (cytosol)
   Genes: ctr:CT_450

8. 2-C-methyl-D-erythritol 2,4-cyclodiphosphate synthase, EC 4.6.1.12
   CMP + 2-C-methyl-D-erythritol2-4-cyclodiphosphate -> 2-phospho-4--cytidine5-diphospho-2-C-methyl-D-erythritol  (cytosol)
   Genes: ctrd:SOTOND1_00460

9. Cdp-Me Kinase, EC 2.7.1.148
   4--cytidine5-diphospho-2-C-methyl-D-erythritol + ATP <-> ADP + H+ + 2-phospho-4--cytidine5-diphospho-2-C-methyl-D-erythritol  (cytosol)
   Genes: ctrd:SOTOND1_00859

10. 1-Deoxy-D-xylulose-5-phosphate isomeroreductase, EC 1.1.1.267
   2-C-methyl-D-erythritol4-phosphate + NADP <-> 1-deoxy-D-xylulose5-phosphate + NADPH + H+  (cytosol)
   Genes: ctrd:SOTOND1_00075